Microbial metabolism in diverse environments - Salinibacterium sp. UTAS2018 (part 1 of 2)
KEGG pathway sala01120
Organism: Salinibacterium sp. UTAS2018 (Prokaryotes > Bacteria > Actinomycetota > Salinibacterium)
Genes are placed on KEGG's reference pathway by orthology. The organism may not use every step.
Only part of this genome's gene assignments is listed here.
Class: Pathway map

## Pentose phosphate pathway (Pentose phosphate cycle) (module M00004, complete in this genome)
1. beta-D-Glucose 6-phosphate <=> D-Glucono-1,5-lactone 6-phosphate. beta-D-Glucose 6-phosphate + NADP+ <=> D-Glucono-1,5-lactone 6-phosphate + NADPH + H+ (R02736, EC 1.1.1.363, 1.1.1.49). Catalysed by glucose-6-phosphate 1-dehydrogenase: ESZ53_02690, ESZ53_04655. Alternatively: beta-D-Glucose 6-phosphate + NAD+ <=> D-Glucono-1,5-lactone 6-phosphate + NADH + H+ (R10907, EC 1.1.1.363). Catalysed by glucose-6-phosphate 1-dehydrogenase: ESZ53_02690, ESZ53_04655.
2. D-Glucono-1,5-lactone 6-phosphate <=> 6-Phospho-D-gluconate. D-Glucono-1,5-lactone 6-phosphate + H2O <=> 6-Phospho-D-gluconate (R02035, EC 3.1.1.31). Catalysed by 6-phosphogluconolactonase: pgl (ESZ53_02700); 6-phosphogluconolactonase: ESZ53_03570.
3. 6-Phospho-D-gluconate <=> D-Ribulose 5-phosphate. 6-Phospho-D-gluconate + NADP+ <=> D-Ribulose 5-phosphate + CO2 + NADPH + H+ (R01528, EC 1.1.1.44). Catalysed by 6-phosphogluconate dehydrogenase: gnd (ESZ53_09615), gndA (ESZ53_13070). Alternatively: 6-Phospho-D-gluconate + NAD+ <=> D-Ribulose 5-phosphate + CO2 + NADH + H+ (R10221, EC 1.1.1.343). Catalysed by 6-phosphogluconate dehydrogenase: gnd, gndA.
4. D-Ribulose 5-phosphate <=> D-Xylulose 5-phosphate (R01529, EC 5.1.3.1). Catalysed by ribulose-phosphate 3-epimerase: rpe (ESZ53_02885).
5. From the product of step 3: D-Ribulose 5-phosphate <=> D-Ribose 5-phosphate. D-Ribose 5-phosphate <=> D-Ribulose 5-phosphate (R01056, EC 5.3.1.6). Catalysed by ribose 5-phosphate isomerase B: ESZ53_04270, ESZ53_08615.
6. D-Ribose 5-phosphate + D-Xylulose 5-phosphate <=> Sedoheptulose 7-phosphate + D-Glyceraldehyde 3-phosphate. Sedoheptulose 7-phosphate + D-Glyceraldehyde 3-phosphate <=> D-Ribose 5-phosphate + D-Xylulose 5-phosphate (R01641, EC 2.2.1.1). Catalysed by transketolase: ESZ53_02675, tkt (ESZ53_11415).
7. Sedoheptulose 7-phosphate + D-Glyceraldehyde 3-phosphate <=> D-Erythrose 4-phosphate + D-Fructose 6-phosphate (R08575, EC 2.2.1.2). Catalysed by transaldolase: tal (ESZ53_02680).
8. D-Erythrose 4-phosphate + D-Xylulose 5-phosphate <=> D-Fructose 6-phosphate + D-Glyceraldehyde 3-phosphate. D-Fructose 6-phosphate + D-Glyceraldehyde 3-phosphate <=> D-Erythrose 4-phosphate + D-Xylulose 5-phosphate (R01067, EC 2.2.1.1). Catalysed by transketolase: ESZ53_02675, tkt.
9. D-Fructose 6-phosphate <=> alpha-D-Glucose 6-phosphate. alpha-D-Glucose 6-phosphate <=> D-Fructose 6-phosphate (R13199, EC 5.3.1.9). Catalysed by glucose-6-phosphate isomerase: ESZ53_02685.
10. alpha-D-Glucose 6-phosphate <=> beta-D-Glucose 6-phosphate (R02739, EC 5.3.1.9). Catalysed by glucose-6-phosphate isomerase: ESZ53_02685.

## Methylcitrate cycle (module M00982, complete in this genome)
1. Oxaloacetate + Propanoyl-CoA <=> 2-Methylcitrate. Reaction R00931.
2. 2-Methylcitrate <=> 2-Methyl-trans-aconitate. Reaction R11263.
3. 2-Methyl-trans-aconitate <=> (Z)-But-2-ene-1,2,3-tricarboxylate. Reaction R11264.
* Alternative to steps 2-3: 2-Methylcitrate <=> (Z)-But-2-ene-1,2,3-tricarboxylate. 2-Methylcitrate <=> (Z)-But-2-ene-1,2,3-tricarboxylate + H2O (R04424, EC 4.2.1.79). Catalysed by 2-methylcitrate dehydratase: ESZ53_12865.
4. (Z)-But-2-ene-1,2,3-tricarboxylate <=> (2S,3R)-3-Hydroxybutane-1,2,3-tricarboxylate. (2S,3R)-3-Hydroxybutane-1,2,3-tricarboxylate <=> (Z)-But-2-ene-1,2,3-tricarboxylate + H2O (R04425, EC 4.2.1.99). Catalysed by aconitate hydratase A / 2-methylisocitrate dehydratase: acnA (ESZ53_03210).
5. (2S,3R)-3-Hydroxybutane-1,2,3-tricarboxylate <=> Succinate. (2S,3R)-3-Hydroxybutane-1,2,3-tricarboxylate <=> Pyruvate + Succinate (R00409, EC 4.1.3.30). Catalysed by isocitrate/methylisocitrate lyase: aceA (ESZ53_03480); methylisocitrate lyase: prpB (ESZ53_12870).
6. Succinate <=> Fumarate. Quinone + Succinate <=> Hydroquinone + Fumarate (R02164, EC 1.3.5.1). Catalysed by succinate dehydrogenase flavoprotein subunit: ESZ53_11360, ESZ53_12545; succinate dehydrogenase iron-sulfur subunit: ESZ53_12540; succinate dehydrogenase cytochrome b subunit: sdhC (ESZ53_12555).
7. Fumarate <=> (S)-Malate. (S)-Malate <=> Fumarate + H2O (R01082, EC 4.2.1.2). Catalysed by fumarate hydratase, class II: ESZ53_13310.
8. (S)-Malate <=> Oxaloacetate. (S)-Malate + Quinone <=> Oxaloacetate + Hydroquinone (R00361, EC 1.1.5.4). Catalysed by malate dehydrogenase (quinone): ESZ53_12230.

## Formaldehyde assimilation, ribulose monophosphate pathway (module M00345, complete in this genome)
1. D-Ribulose 5-phosphate + Formaldehyde <=> D-arabino-Hex-3-ulose 6-phosphate (R05338, EC 4.1.2.43). Catalysed by 3-hexulose-6-phosphate synthase: ESZ53_12315.
2. D-arabino-Hex-3-ulose 6-phosphate <=> D-Fructose 6-phosphate (R05339, EC 5.3.1.27). Catalysed by 6-phospho-3-hexuloisomerase: ESZ53_12320.
3. D-Fructose 6-phosphate <=> D-Fructose 1,6-bisphosphate. ATP + D-Fructose 6-phosphate <=> ADP + D-Fructose 1,6-bisphosphate (R00756, EC 2.7.1.11). Catalysed by 6-phosphofructokinase 2: ESZ53_10175; ATP-dependent phosphofructokinase / diphosphate-dependent phosphofructokinase: ESZ53_10000.
4. D-Fructose 1,6-bisphosphate <=> D-Glyceraldehyde 3-phosphate. D-Fructose 1,6-bisphosphate <=> Glycerone phosphate + D-Glyceraldehyde 3-phosphate (R01068, EC 4.1.2.13). Catalysed by fructose-bisphosphate aldolase, class II: fbaA (ESZ53_13345).

## Phosphate acetyltransferase-acetate kinase pathway, acetyl-CoA => acetate (module M00579, complete in this genome)
1. Acetyl-CoA <=> Acetyl phosphate. Acetyl-CoA + Orthophosphate <=> CoA + Acetyl phosphate (R00230, EC 2.3.1.8). Catalysed by phosphate acetyltransferase: ESZ53_12185.
2. Acetyl phosphate <=> Acetate. ATP + Acetate <=> ADP + Acetyl phosphate (R00315, EC 2.7.2.1). Catalysed by acetate kinase: ESZ53_12190.

## Reductive pentose phosphate cycle (Calvin cycle) (module M00165, partly present)
1. CO2 + D-Ribulose 1,5-bisphosphate <=> 3-Phospho-D-glycerate. Reaction R00024.
2. 3-Phospho-D-glycerate <=> 3-Phospho-D-glyceroyl phosphate. ATP + 3-Phospho-D-glycerate <=> ADP + 3-Phospho-D-glyceroyl phosphate (R01512, EC 2.7.2.3). Catalysed by phosphoglycerate kinase: ESZ53_02720.
3. 3-Phospho-D-glyceroyl phosphate <=> D-Glyceraldehyde 3-phosphate. D-Glyceraldehyde 3-phosphate + Orthophosphate + NAD+ <=> 3-Phospho-D-glyceroyl phosphate + NADH + H+ (R01061, EC 1.2.1.12). Catalysed by glyceraldehyde 3-phosphate dehydrogenase (phosphorylating): gap (ESZ53_02725), ESZ53_10975.
4. D-Glyceraldehyde 3-phosphate <=> Glycerone phosphate (R01015, EC 5.3.1.1). Catalysed by triosephosphate isomerase (TIM): ESZ53_02715.
5. D-Glyceraldehyde 3-phosphate + Glycerone phosphate <=> D-Fructose 1,6-bisphosphate. Reaction R01068 (fbaA), as in step 4 of module M00345.
6. D-Fructose 1,6-bisphosphate <=> D-Fructose 6-phosphate. D-Fructose 1,6-bisphosphate + H2O <=> D-Fructose 6-phosphate + Orthophosphate (R00762, EC 3.1.3.11). Catalysed by fructose-1,6-bisphosphatase II: glpX (ESZ53_13350).
7. D-Fructose 6-phosphate + D-Glyceraldehyde 3-phosphate <=> D-Erythrose 4-phosphate + D-Xylulose 5-phosphate. Reaction R01067 (ESZ53_02675, tkt), as in step 8 of module M00004.
8. D-Erythrose 4-phosphate + Glycerone phosphate <=> Sedoheptulose 1,7-bisphosphate. Sedoheptulose 1,7-bisphosphate <=> Glycerone phosphate + D-Erythrose 4-phosphate (R01829, EC 4.1.2.13). Catalysed by fructose-bisphosphate aldolase, class II: fbaA.
9. From the product of step 7: D-Erythrose 4-phosphate + D-Fructose 6-phosphate <=> Sedoheptulose 7-phosphate + D-Glyceraldehyde 3-phosphate. Reaction R08575 (tal), as in step 7 of module M00004.
10. From the product of step 8: Sedoheptulose 1,7-bisphosphate <=> Sedoheptulose 7-phosphate. Reaction R01845.
11. Sedoheptulose 7-phosphate + D-Glyceraldehyde 3-phosphate <=> D-Ribose 5-phosphate + D-Xylulose 5-phosphate. Reaction R01641 (ESZ53_02675, tkt), as in step 6 of module M00004.
12. D-Ribose 5-phosphate <=> D-Ribulose 5-phosphate. Reaction R01056 (ESZ53_04270, ESZ53_08615), as in step 5 of module M00004.
13. From the product of step 11: D-Xylulose 5-phosphate <=> D-Ribulose 5-phosphate. Reaction R01529 (rpe), as in step 4 of module M00004.
14. D-Ribulose 5-phosphate <=> D-Ribulose 1,5-bisphosphate. Reaction R01523.

## Semi-phosphorylative Entner-Doudoroff pathway, gluconate => glycerate-3P (module M00308, partly present)
1. D-Gluconic acid <=> 2-Dehydro-3-deoxy-D-gluconate. Reaction R01538.
2. 2-Dehydro-3-deoxy-D-gluconate <=> 2-Dehydro-3-deoxy-6-phospho-D-gluconate. ATP + 2-Dehydro-3-deoxy-D-gluconate <=> ADP + 2-Dehydro-3-deoxy-6-phospho-D-gluconate (R01541, EC 2.7.1.45). Catalysed by 2-dehydro-3-deoxygluconokinase: ESZ53_09145.
3. 2-Dehydro-3-deoxy-6-phospho-D-gluconate <=> D-Glyceraldehyde 3-phosphate + Pyruvate (R05605, EC 4.1.2.14). Catalysed by 2-dehydro-3-deoxyphosphogluconate aldolase / (4S)-4-hydroxy-2-oxoglutarate aldolase: ESZ53_09150.
4. D-Glyceraldehyde 3-phosphate <=> 3-Phospho-D-glyceroyl phosphate. Reaction R01061 (gap, ESZ53_10975), as in step 3 of module M00165.
5. 3-Phospho-D-glyceroyl phosphate <=> 3-Phospho-D-glycerate. Reaction R01512 (ESZ53_02720), as in step 2 of module M00165.

## Further reactions
* Acetyl-CoA <=> Malonyl-CoA. ATP + Acetyl-CoA + HCO3- <=> ADP + Orthophosphate + Malonyl-CoA (R00742, EC 6.4.1.2). Catalysed by acetyl-CoA/propionyl-CoA/long-chain acyl-CoA carboxylase, biotin carboxylase, biotin carboxyl carrier protein: ESZ53_05920.
* Propenoyl-CoA <=> Propanoyl-CoA. Propanoyl-CoA + NADP+ <=> Propenoyl-CoA + NADPH + H+ (R00919, EC 1.3.1.-). Catalysed by acrylyl-CoA reductase (NADPH): ESZ53_09995.
* Propanoyl-CoA <=> (S)-Methylmalonyl-CoA. ATP + Propanoyl-CoA + HCO3- <=> ADP + Orthophosphate + (S)-Methylmalonyl-CoA (R01859, EC 6.4.1.3). Catalysed by acetyl-CoA/propionyl-CoA/long-chain acyl-CoA carboxylase, biotin carboxylase, biotin carboxyl carrier protein: ESZ53_05920; propionyl-CoA/long-chain acyl-CoA carboxylase carboxyl transferase subunit: ESZ53_05885.
* (S)-3-Hydroxybutanoyl-CoA <=> Acetoacetyl-CoA. (S)-3-Hydroxybutanoyl-CoA + NAD+ <=> Acetoacetyl-CoA + NADH + H+ (R01975, EC 1.1.1.35). Catalysed by 3-hydroxyacyl-CoA dehydrogenase: ESZ53_06415.
* Acetoacetyl-CoA <=> Acetyl-CoA. 2 Acetyl-CoA <=> CoA + Acetoacetyl-CoA (R00238, EC 2.3.1.16, 2.3.1.9). Catalysed by acetyl-CoA C-acetyltransferase: ESZ53_00660; acetyl-CoA acyltransferase: ESZ53_03195, ESZ53_12790.
* Catechol <=> 2-Hydroxymuconate semialdehyde. Catechol + Oxygen <=> 2-Hydroxymuconate semialdehyde (R00816, EC 1.13.11.2). Catalysed by catechol 2,3-dioxygenase: ESZ53_08360.
* 2-Hydroxymuconate semialdehyde <=> 2-Hydroxymuconate. 2-Hydroxymuconate semialdehyde + NAD+ + H2O <=> 2-Hydroxymuconate + NADH + H+ (R02762, EC 1.2.1.85). Catalysed by aminomuconate-semialdehyde/2-hydroxymuconate-6-semialdehyde dehydrogenase: ESZ53_13890.
* 4-Methylcatechol <=> 2-Hydroxy-5-methyl-cis,cis-muconic semialdehyde. 4-Methylcatechol + Oxygen <=> 2-Hydroxy-5-methyl-cis,cis-muconic semialdehyde (R05295, EC 1.13.11.2). Catalysed by catechol 2,3-dioxygenase: ESZ53_08360.
* 2-Hydroxy-5-methyl-cis,cis-muconic semialdehyde <=> 2-Hydroxy-5-methyl-cis,cis-muconate. 2-Hydroxy-5-methyl-cis,cis-muconic semialdehyde + NAD+ + H2O <=> 2-Hydroxy-5-methyl-cis,cis-muconate + NADH + H+ (R05353, EC 1.2.1.85). Catalysed by aminomuconate-semialdehyde/2-hydroxymuconate-6-semialdehyde dehydrogenase: ESZ53_13890.
* Pyruvate <=> Oxaloacetate. ATP + Pyruvate + HCO3- <=> ADP + Orthophosphate + Oxaloacetate (R00344, EC 6.4.1.1). Catalysed by pyruvate carboxylase: ESZ53_01940.
* Succinate <=> Succinyl-CoA. ATP + Succinate + CoA <=> ADP + Orthophosphate + Succinyl-CoA (R00405, EC 6.2.1.5). Catalysed by succinyl-CoA synthetase alpha subunit: sucD (ESZ53_06825); succinyl-CoA synthetase beta subunit: ESZ53_06830.
* 2-Oxoglutarate <=> Isocitrate. Isocitrate + NADP+ <=> 2-Oxoglutarate + CO2 + NADPH + H+ (R00267, EC 1.1.1.42). Catalysed by isocitrate dehydrogenase: ESZ53_06730.
* Isocitrate <=> cis-Aconitate. Isocitrate <=> cis-Aconitate + H2O (R01900, EC 4.2.1.3). Catalysed by aconitate hydratase: acnA.
* cis-Aconitate <=> Citrate. Citrate <=> cis-Aconitate + H2O (R01325, EC 4.2.1.3). Catalysed by aconitate hydratase: acnA.
* Oxaloacetate + Acetyl-CoA <=> Citrate. Citrate + CoA <=> Acetyl-CoA + H2O + Oxaloacetate (R00351, EC 2.3.3.1). Catalysed by citrate synthase: ESZ53_13595.
* Isocitrate <=> Oxalosuccinate. Isocitrate + NADP+ <=> Oxalosuccinate + NADPH + H+ (R01899, EC 1.1.1.42). Catalysed by isocitrate dehydrogenase: ESZ53_06730.
* Oxalosuccinate <=> 2-Oxoglutarate. Oxalosuccinate <=> 2-Oxoglutarate + CO2 (R00268, EC 1.1.1.42). Catalysed by isocitrate dehydrogenase: ESZ53_06730.
* 2-Oxoglutarate <=> L-Glutamate. L-Glutamate + NADP+ + H2O <=> 2-Oxoglutarate + Ammonia + NADPH + H+ (R00248, EC 1.4.1.13, 1.4.1.4). Catalysed by glutamate dehydrogenase (NADP+): ESZ53_03335; glutamate synthase (NADPH) large chain: gltB (ESZ53_02820); glutamate synthase (NADPH) small chain: ESZ53_02815.
* 5-Aminopentanoate <=> 5-Oxopentanoate. 5-Aminopentanoate + 2-Oxoglutarate <=> 5-Oxopentanoate + L-Glutamate (R02274, EC 2.6.1.48). Catalysed by 4-aminobutyrate aminotransferase / (S)-3-amino-2-methylpropionate transaminase / 5-aminovalerate transaminase: gabT (ESZ53_08730).
* 5-Oxopentanoate <=> Glutarate. 5-Oxopentanoate + NAD+ + H2O <=> Glutarate + NADH + H+ (R02401, EC 1.2.1.20). Catalysed by succinate-semialdehyde dehydrogenase / glutarate-semialdehyde dehydrogenase: ESZ53_02275, ESZ53_08720, ESZ53_08735, ESZ53_10265, ESZ53_13640.
* Glutaryl-CoA <=> Crotonoyl-CoA. Glutaryl-CoA + Electron-transferring flavoprotein <=> Crotonoyl-CoA + Reduced electron-transferring flavoprotein + CO2 (R02488, EC 1.3.8.6). Catalysed by glutaryl-CoA dehydrogenase: ESZ53_05680.
* Glycine <=> L-Serine. 5,10-Methylenetetrahydrofolate + Glycine + H2O <=> Tetrahydrofolate + L-Serine (R00945, EC 2.1.2.1). Catalysed by glycine hydroxymethyltransferase: ESZ53_06630.
* D-Glycerate <=> 2-Phospho-D-glycerate. D-Glycerate + ATP <=> 2-Phospho-D-glycerate + ADP (R08572, EC 2.7.1.165). Catalysed by glycerate 2-kinase: ESZ53_04515.
* 2-Phospho-D-glycerate <=> Phosphoenolpyruvate. 2-Phospho-D-glycerate <=> Phosphoenolpyruvate + H2O (R00658, EC 4.2.1.11). Catalysed by enolase 1/2/3: ESZ53_13160.
* (3S)-3-Hydroxyadipyl-CoA <=> 3-Oxoadipyl-CoA. (3S)-3-Hydroxyadipyl-CoA + NAD+ <=> 3-Oxoadipyl-CoA + NADH + H+ (R06941, EC 1.1.1.35). Catalysed by 3-hydroxyacyl-CoA dehydrogenase: ESZ53_06415.
* 3-Oxoadipyl-CoA <=> Succinyl-CoA. Succinyl-CoA + Acetyl-CoA <=> CoA + 3-Oxoadipyl-CoA (R00829, EC 2.3.1.16). Catalysed by acetyl-CoA acyltransferase: ESZ53_03195, ESZ53_12790.
* 5,10-Methylenetetrahydromethanopterin <=> 5-Methyl-5,6,7,8-tetrahydromethanopterin. 5,10-Methylenetetrahydromethanopterin + Reduced coenzyme F420 <=> 5-Methyl-5,6,7,8-tetrahydromethanopterin + Coenzyme F420 (R04464, EC 1.5.98.2). Catalysed by 5,10-methylenetetrahydromethanopterin reductase: ESZ53_01560.
* Acetate <=> Acetyl-CoA. ATP + Acetate + CoA <=> AMP + Diphosphate + Acetyl-CoA (R00235, EC 6.2.1.1). Catalysed by acetyl-CoA synthetase: acs (ESZ53_12310).
* 10-Formyltetrahydrofolate <=> 5,10-Methenyltetrahydrofolate. 5,10-Methenyltetrahydrofolate + H2O <=> 10-Formyltetrahydrofolate + H+ (R01655, EC 3.5.4.9). Catalysed by methylenetetrahydrofolate dehydrogenase (NADP+) / methenyltetrahydrofolate cyclohydrolase: ESZ53_06625.
* 5,10-Methenyltetrahydrofolate <=> 5,10-Methylenetetrahydrofolate. 5,10-Methylenetetrahydrofolate + NADP+ <=> 5,10-Methenyltetrahydrofolate + NADPH (R01220, EC 1.5.1.5). Catalysed by methylenetetrahydrofolate dehydrogenase (NADP+) / methenyltetrahydrofolate cyclohydrolase: ESZ53_06625.
* Coenzyme F420-0 <=> Coenzyme F420-1. Coenzyme F420-0 + GTP + L-Glutamate <=> Coenzyme F420-1 + GDP + Orthophosphate (R09399, EC 6.3.2.31). Catalysed by coenzyme F420-0:L-glutamate ligase / coenzyme F420-1:gamma-L-glutamate ligase: cofE (ESZ53_05060).
* Coenzyme F420-1 <=> Coenzyme F420. Coenzyme F420-1 + GTP + L-Glutamate <=> Coenzyme F420 + GDP + Orthophosphate (R09400, EC 6.3.2.34). Catalysed by coenzyme F420-0:L-glutamate ligase / coenzyme F420-1:gamma-L-glutamate ligase: cofE.
* D-Galactonate <=> 2-Dehydro-3-deoxy-D-galactonate. D-Galactonate <=> 2-Dehydro-3-deoxy-D-galactonate + H2O (R03033, EC 4.2.1.6). Catalysed by galactonate dehydratase: dgoD (ESZ53_10970).
* L-Aspartate <=> 4-Phospho-L-aspartate. ATP + L-Aspartate <=> ADP + 4-Phospho-L-aspartate (R00480, EC 2.7.2.4). Catalysed by aspartate kinase: ESZ53_12210.
* 4-Phospho-L-aspartate <=> L-Aspartate 4-semialdehyde. L-Aspartate 4-semialdehyde + Orthophosphate + NADP+ <=> 4-Phospho-L-aspartate + NADPH + H+ (R02291, EC 1.2.1.11). Catalysed by aspartate-semialdehyde dehydrogenase: ESZ53_12215.
* L-Aspartate 4-semialdehyde <=> L-2,4-Diaminobutanoate. L-Glutamate + L-Aspartate 4-semialdehyde <=> 2-Oxoglutarate + L-2,4-Diaminobutanoate (R06977, EC 2.6.1.76). Catalysed by L-2,4-diaminobutyrate transaminase: ESZ53_10310.
* 3,4-Dihydroxyphenylacetate <=> 2-Hydroxy-5-carboxymethylmuconate semialdehyde. 3,4-Dihydroxyphenylacetate + Oxygen <=> 2-Hydroxy-5-carboxymethylmuconate semialdehyde (R03303, EC 1.13.11.15). Catalysed by 3,4-dihydroxyphenylacetate 2,3-dioxygenase: ESZ53_13895.
* Ascorbate <=> L-Ascorbate 6-phosphate. Protein N(pi)-phospho-L-histidine + Ascorbate <=> Protein histidine + L-Ascorbate 6-phosphate (R07671, EC 2.7.1.194). Catalysed by ascorbate PTS system EIIA or EIIAB component: ESZ53_11425, ESZ53_12630; ascorbate PTS system EIIB component: ESZ53_11430, ESZ53_12635.
* L-Ribulose 5-phosphate <=> D-Xylulose 5-phosphate (R05850, EC 5.1.3.4). Catalysed by L-ribulose-5-phosphate 4-epimerase: ESZ53_11720.
* 3-Oxopropanoate <=> Acetyl-CoA. 3-Oxopropanoate + CoA + NAD+ <=> Acetyl-CoA + CO2 + NADH + H+ (R00705, EC 1.2.1.18, 1.2.1.27). Catalysed by malonate-semialdehyde dehydrogenase (acetylating) / methylmalonate-semialdehyde dehydrogenase: ESZ53_13365.
* 3-Oxopropanoate <=> Acetyl-CoA. 3-Oxopropanoate + CoA + NADP+ <=> Acetyl-CoA + CO2 + NADPH + H+ (R00706, EC 1.2.1.18). Catalysed by malonate-semialdehyde dehydrogenase (acetylating) / methylmalonate-semialdehyde dehydrogenase: ESZ53_13365.
* Nitrite <=> Nitric oxide. Nitric oxide + H2O + Ferricytochrome c <=> Nitrite + Ferrocytochrome c + H+ (R00783, EC 1.7.2.1). Catalysed by nitrite reductase (NO-forming): ESZ53_11400.
* Nitrite <=> Nitric oxide. Nitric oxide + H2O + Oxidized azurin <=> Nitrite + Reduced azurin + H+ (R00785, EC 1.7.2.1). Catalysed by nitrite reductase (NO-forming): ESZ53_11400.
* Thiosulfate <=> Tetrathionate. 2 Thiosulfate + Decylubiquinone <=> Tetrathionate + Decylubiquinol (R07177, EC 1.8.5.2). Catalysed by thiosulfate dehydrogenase (quinone) large subunit: ESZ53_13025.
* Acetaldehyde <=> Acetate. Acetaldehyde + NAD+ + H2O <=> Acetate + NADH + H+ (R00710, EC 1.2.1.3). Catalysed by aldehyde dehydrogenase (NAD+): ESZ53_00510.
* (S)-Malate <=> Glyoxylate. (S)-Malate + CoA <=> Acetyl-CoA + H2O + Glyoxylate (R00472, EC 2.3.3.9). Catalysed by malate synthase: aceB (ESZ53_03475).
* Pyruvate <=> Phosphoenolpyruvate. ATP + Pyruvate <=> ADP + Phosphoenolpyruvate (R00200, EC 2.7.1.40). Catalysed by pyruvate kinase: pyk (ESZ53_02810).
* Pyruvate <=> Acetyl-CoA. Pyruvate + CoA + NAD+ <=> Acetyl-CoA + CO2 + NADH + H+ (R00209, EC 1.2.1.104). Catalysed by pyruvate dehydrogenase E1 component subunit alpha: pdhA (ESZ53_11335); pyruvate dehydrogenase E1 component subunit beta: ESZ53_11340; pyruvate dehydrogenase E1 component: aceE (ESZ53_03390); dihydrolipoyl dehydrogenase: lpdA (ESZ53_03290); pyruvate dehydrogenase E2 component (dihydrolipoyllysine-residue acetyltransferase): ESZ53_03295, ESZ53_11345.
* Succinate semialdehyde <=> Succinate. Succinate semialdehyde + NAD+ + H2O <=> Succinate + NADH + H+ (R00713, EC 1.2.1.16). Catalysed by succinate-semialdehyde dehydrogenase / glutarate-semialdehyde dehydrogenase: ESZ53_02275, ESZ53_08720, ESZ53_08735, ESZ53_10265, ESZ53_13640.
